blankName (saracardoso/Metabolic_Models): Transport reactions (part 8 of 21)
Organism: Homo sapiens
4034 reactions and 586 genes.

reaction | equation | compartment | EC | gene rule | PMID
MAR00224 | ATP [cytosol] + H2O [cytosol] + palmitate [cytosol] → ADP [cytosol] + H+ [cytosol] + palmitate [extracellular] + Pi [cytosol] | several | - | ABCA1 | 16858612
MAR00216 | palmitate [extracellular] → palmitate [cytosol] | several | - | SLC27A6 or FABP3 or SLC27A1 or CD36 or SLC27A3 or FABP2 or FABP1 or FABP7 or FABP5 or SLC27A4 or FABP6 or FABP4 or FABP12 or FABP9 | 12883891, 12856180, 11023036, 1554704, 18021224, 4553030, 793184, 8725559, 8781017, 12739169 Closed in the default model.
ATP-Binding Cassette (ABC) Tcdb:3.A.1.203.3 | ATP [cytosol] + H2O [cytosol] + palmitate [cytosol] → ADP [cytosol] + H+ [cytosol] + palmitate [peroxisome] + Pi [cytosol] | several | - | ABCD1 | 18619829 Closed in the default model.
MAR09678 | palmitate [peroxisome] → palmitate [cytosol] | several | - | - | - Closed in the default model.
MAR08939 | Na+ [extracellular] + palmitate [extracellular] → Na+ [cytosol] + palmitate [cytosol] | several | 6.2.1.- | SLC27A6 or SLC27A1 or SLC27A3 or SLC27A4 | - Closed in the default model.
Transport of Hexadecanoate | ATP [cytosol] + CoA [cytosol] + palmitate [extracellular] → AMP [cytosol] + palmitoyl-CoA [cytosol] + PPi [cytosol] | several | - | SLC27A4 | 10518211, 20086080, 12856180, 26635907 Closed in the default model.
MAR03011 | ATP [cytosol] + H2O [cytosol] + palmitoyl-CoA [cytosol] → ADP [cytosol] + H+ [cytosol] + palmitoyl-CoA [peroxisome] + Pi [cytosol] | several | - | IDH3G or PDZD4 or ABCD1 or SLC6A8 or PNCK or DUSP9 or SSR4 or SRPK3 or BCAP31 or PLXNB3 or L1CAM | 18619829 Closed in the default model.
Fatty Acid Intracellular Transport | palmitoyl-CoA [cytosol] → palmitoyl-CoA [peroxisome] | several | - | - | - Closed in the default model.
Transport of Palmitoyl Coenzyme A | 2 palmitoyl-CoA [cytosol] → 2 palmitoyl-CoA [endoplasmic reticulum] | several | - | FABP1 | 9555061, 18511927, 9054409, 9082452, 19019918 Closed in the default model.
MAR00225 | palmitolate [extracellular] → palmitolate [cytosol] | several | - | SLC27A6 or FABP3 or SLC27A1 or CD36 or SLC27A3 or FABP2 or FABP1 or FABP7 or FABP5 or SLC27A4 or FABP6 or FABP4 or FABP12 or FABP9 | 12856180, 12883891, 11023036, 1554704, 18021224, 4553030, 793184, 8725559, 8781017, 12739169 Closed in the default model.
MAR00231 | ATP [cytosol] + H2O [cytosol] + palmitolate [cytosol] → ADP [cytosol] + H+ [cytosol] + palmitolate [extracellular] + Pi [cytosol] | several | - | ABCA1 | 16858612 Closed in the default model.
MAR06135 | dehydroepiandrosterone sulfate [extracellular] + HCO3- [cytosol] + S-glutathionyl-ethacrynic acid [cytosol] → dehydroepiandrosterone sulfate [cytosol] + HCO3- [extracellular] + S-glutathionyl-ethacrynic acid [extracellular] | several | - | SLCO1B1 | 14579113, 11076396 Closed in the default model.
MAR06249 | dehydroepiandrosterone sulfate [extracellular] → dehydroepiandrosterone sulfate [cytosol] | several | - | ABCC11 or SLCO2B1 | 12883891, 12856180, 11023036, 1554704, 18021224, 4553030, 793184, 8725559, 8781017, 12739169 Closed in the default model.
MAR08847 | dehydroepiandrosterone sulfate [extracellular] + HCO3- [cytosol] → dehydroepiandrosterone sulfate [cytosol] + HCO3- [extracellular] | several | - | SLCO1A2 or SLCO1B3 or SLCO1B1 or SLCO2B1 | - Closed in the default model.
MAR06130 | estrone 3-sulfate [extracellular] + glutathionyl-leukotriene C4 [cytosol] + HCO3- [cytosol] → estrone 3-sulfate [cytosol] + glutathionyl-leukotriene C4 [extracellular] + HCO3- [extracellular] | several | - | SLCO1B1 | 14579113, 11076396 Closed in the default model.
MAR06132 | estrone 3-sulfate [extracellular] + HCO3- [cytosol] + S-glutathionyl-ethacrynic acid [cytosol] → estrone 3-sulfate [cytosol] + HCO3- [extracellular] + S-glutathionyl-ethacrynic acid [extracellular] | several | - | SLCO1B1 | 14579113, 11076396 Closed in the default model.
MAR06248 | estrone 3-sulfate [extracellular] → estrone 3-sulfate [cytosol] | several | - | SLCO2B1 | 12883891, 12856180, 11023036, 1554704, 18021224, 4553030, 793184, 8725559, 8781017, 12739169 Closed in the default model.
MAR07946 | estrone 3-sulfate [extracellular] + 2 Na+ [extracellular] → estrone 3-sulfate [cytosol] + 2 Na+ [cytosol] | several | - | SLC10A1 or SLC10A2 | - Closed in the default model.
Estrone-Sulphate Transport by ABCa8 | ATP [cytosol] + estrone 3-sulfate [extracellular] + H2O [cytosol] → ADP [cytosol] + estrone 3-sulfate [cytosol] + H+ [cytosol] + Pi [cytosol] | several | - | ABCA8 | - Closed in the default model.
MAR04868 | malate [cytosol] + sulfite [mitochondria] → malate [mitochondria] + sulfite [cytosol] | several | - | SLC25A10 | 14598172, 10585886, 4424886, 4441366, 5099217, 8329439 Closed in the default model.
MAR06522 | malate [cytosol] + thiosulfate [mitochondria] → malate [mitochondria] + thiosulfate [cytosol] | several | - | SLC25A10 | - Closed in the default model.
Transport of L-Malate | malate [extracellular] ⇌ malate [cytosol] | several | - | - | -
Mitochondrial Carrier (Mc) Tcdb:2.A.29.7.2 | AKG [cytosol] + isocitrate [mitochondria] → AKG [mitochondria] + isocitrate [cytosol] | several | - | SLC25A1 | 14598172, 16919238, 17173541, 18406340, 8132483 Closed in the default model.
Transport by Oat1/Oat3 into Extracellular Space | AKG [cytosol] + 5-hydroxytryptophol [extracellular] ⇌ 5-hydroxytryptophol [cytosol] + AKG [extracellular] | several | - | SLC22A8 or SLC22A6 | 14737013
Transport of 2-Hydroxy-Glutarate, Extracellular, Antiport | AKG [extracellular] + 2-Hydroxy-Glutarate [cytosol] → AKG [cytosol] + 2-Hydroxy-Glutarate [extracellular] | several | - | SLC22A8 | - Closed in the default model.
Transport of Glutarate, Extracellular, Antiport | AKG [extracellular] + Glutarate [cytosol] → AKG [cytosol] + Glutarate [extracellular] | several | - | SLC22A8 | - Closed in the default model.
Transport of L-2-Aminoadipate | L-2-aminoadipate [extracellular] ⇌ L-2-aminoadipate [cytosol] | several | - | - | -
MAR04977 | acetoacetate [cytosol] + H+ [cytosol] → acetoacetate [mitochondria] + H+ [mitochondria] | several | - | SLC16A1 | 12739169, 18305372 Closed in the default model.
Acetoacetate Intracellular Transport Unknown Mechanism | acetoacetate [cytosol] → acetoacetate [peroxisome] | several | 2.3.1.16 | - | - Closed in the default model.
MAR05016 | (R)-3-hydroxybutanoate [cytosol] + H+ [cytosol] → (R)-3-hydroxybutanoate [mitochondria] + H+ [mitochondria] | several | - | SLC16A1 | 12739169, 18305372 Closed in the default model.
MAR05015 | (R)-3-hydroxybutanoate [mitochondria] + H+ [inner mitochondria] → (R)-3-hydroxybutanoate [cytosol] + H+ [mitochondria] | several | - | - | -
MAR05442 | ATP [cytosol] + GSH [cytosol] + H2O [cytosol] → ADP [cytosol] + GSH [extracellular] + H+ [cytosol] + Pi [cytosol] | several | - | ABCC5 | - Closed in the default model.
MAR06218 | arachidonate [extracellular] + GSH [cytosol] + HCO3- [cytosol] → arachidonate [cytosol] + GSH [extracellular] + HCO3- [extracellular] | several | - | SLCO2A1 | 11076394, 11076396, 14579113 Closed in the default model.
MAR00411 | arachidonate [cytosol] + ATP [cytosol] + H2O [cytosol] → ADP [cytosol] + arachidonate [extracellular] + H+ [cytosol] + Pi [cytosol] | several | - | ABCA1 | 16858612 Closed in the default model.
MAR00408 | arachidonate [extracellular] → arachidonate [cytosol] | several | - | SLC27A6 or FABP3 or SLC27A1 or CD36 or SLC27A3 or FABP2 or FABP1 or FABP7 or FABP5 or SLC27A4 or FABP6 or FABP4 or FABP12 or FABP9 | 12883891, 12856180, 11023036, 1554704, 18021224, 4553030, 793184, 8725559, 8781017, 12739169
MAR00984 | arachidonate [cytosol] → arachidonate [nucleus] | several | - | - | - Closed in the default model.
ATP-Binding Cassette (ABC) Tcdb:3.A.1.203.3 | arachidonate [cytosol] + ATP [cytosol] + H2O [cytosol] → ADP [cytosol] + arachidonate [peroxisome] + H+ [cytosol] + Pi [cytosol] | several | - | ABCD1 | 18619829
MAR06123 | arachidonate [extracellular] + glutathionyl-leukotriene C4 [cytosol] + HCO3- [cytosol] → arachidonate [cytosol] + glutathionyl-leukotriene C4 [extracellular] + HCO3- [extracellular] | several | - | SLCO1B1 | 14579113, 11076396 Closed in the default model.
MAR06124 | arachidonate [extracellular] + HCO3- [cytosol] + S-glutathionyl-2-4-dinitrobenzene [cytosol] → arachidonate [cytosol] + HCO3- [extracellular] + S-glutathionyl-2-4-dinitrobenzene [extracellular] | several | - | SLCO1B1 | 14579113, 11076396 Closed in the default model.
MAR06125 | arachidonate [extracellular] + HCO3- [cytosol] + S-glutathionyl-ethacrynic acid [cytosol] → arachidonate [cytosol] + HCO3- [extracellular] + S-glutathionyl-ethacrynic acid [extracellular] | several | - | SLCO1B1 | 14579113, 11076396 Closed in the default model.
MAR08943 | arachidonate [extracellular] + Na+ [extracellular] → arachidonate [cytosol] + Na+ [cytosol] | several | 6.2.1.- | SLC27A6 or SLC27A1 or SLC27A3 or SLC27A4 | - Closed in the default model.
Arachidonate (N-C18:1) Transport by FATP | arachidonate [extracellular] + ATP [cytosol] + CoA [cytosol] → AMP [cytosol] + arachidonyl-CoA [cytosol] + PPi [cytosol] | several | - | SLC27A1 or SLC27A4 | -
MAR03014 | arachidonyl-CoA [cytosol] + ATP [cytosol] + H2O [cytosol] → ADP [cytosol] + arachidonyl-CoA [peroxisome] + H+ [cytosol] + Pi [cytosol] | several | - | IDH3G or PDZD4 or ABCD1 or SLC6A8 or PNCK or DUSP9 or SSR4 or SRPK3 or BCAP31 or PLXNB3 or L1CAM | 18619829 Closed in the default model.
Fatty Acid Intracellular Transport | arachidonyl-CoA [cytosol] → arachidonyl-CoA [peroxisome] | several | 2.3.1.21 | - | - Closed in the default model.
MAR06219 | GSH [cytosol] + HCO3- [cytosol] + LTD4 [extracellular] → GSH [extracellular] + HCO3- [extracellular] + LTD4 [cytosol] | several | - | SLCO2A1 | 11076394, 11076396, 14579113 Closed in the default model.
MAR06251 | LTD4 [cytosol] ⇌ LTD4 [extracellular] | several | - | - | 12883891, 12856180, 11023036, 1554704, 18021224, 4553030, 793184, 8725559, 8781017, 12739169
MAR06139 | glutathionyl-leukotriene C4 [cytosol] + HCO3- [cytosol] + LTD4 [extracellular] → glutathionyl-leukotriene C4 [extracellular] + HCO3- [extracellular] + LTD4 [cytosol] | several | - | SLCO1B1 | 14579113, 11076396 Closed in the default model.
MAR08553 | LTD4 [cytosol] → LTD4 [endoplasmic reticulum] | several | - | - | - Closed in the default model.
MAR06140 | HCO3- [cytosol] + LTD4 [extracellular] + S-glutathionyl-2-4-dinitrobenzene [cytosol] → HCO3- [extracellular] + LTD4 [cytosol] + S-glutathionyl-2-4-dinitrobenzene [extracellular] | several | - | SLCO1B1 | 14579113, 11076396 Closed in the default model.
MAR06141 | HCO3- [cytosol] + LTD4 [extracellular] + S-glutathionyl-ethacrynic acid [cytosol] → HCO3- [extracellular] + LTD4 [cytosol] + S-glutathionyl-ethacrynic acid [extracellular] | several | - | SLCO1B1 | 14579113, 11076396 Closed in the default model.
MAR06221 | GSH [cytosol] + HCO3- [cytosol] + leukotriene A4 [extracellular] → GSH [extracellular] + HCO3- [extracellular] + leukotriene A4 [cytosol] | several | - | SLCO2A1 | 11076394, 11076396, 14579113 Closed in the default model.
MAR06254 | leukotriene A4 [cytosol] ⇌ leukotriene A4 [extracellular] | several | - | SLC22A10 | 12883891, 12856180, 11023036, 1554704, 18021224, 4553030, 793184, 8725559, 8781017, 12739169
MAR06148 | glutathionyl-leukotriene C4 [cytosol] + HCO3- [cytosol] + leukotriene A4 [extracellular] → glutathionyl-leukotriene C4 [extracellular] + HCO3- [extracellular] + leukotriene A4 [cytosol] | several | - | SLCO1B1 | 14579113, 11076396 Closed in the default model.
MAR01094 | leukotriene A4 [cytosol] ⇌ leukotriene A4 [nucleus] | several | - | - | -
MAR08914 | leukotriene A4 [cytosol] → leukotriene A4 [endoplasmic reticulum] | several | - | - | - Closed in the default model.
MAR06149 | HCO3- [cytosol] + leukotriene A4 [extracellular] + S-glutathionyl-2-4-dinitrobenzene [cytosol] → HCO3- [extracellular] + leukotriene A4 [cytosol] + S-glutathionyl-2-4-dinitrobenzene [extracellular] | several | - | SLCO1B1 | 14579113, 11076396 Closed in the default model.
MAR06150 | HCO3- [cytosol] + leukotriene A4 [extracellular] + S-glutathionyl-ethacrynic acid [cytosol] → HCO3- [extracellular] + leukotriene A4 [cytosol] + S-glutathionyl-ethacrynic acid [extracellular] | several | - | SLCO1B1 | 14579113, 11076396 Closed in the default model.
MAR06222 | GSH [cytosol] + HCO3- [cytosol] + leukotriene B4 [extracellular] → GSH [extracellular] + HCO3- [extracellular] + leukotriene B4 [cytosol] | several | - | SLCO2A1 | 11076394, 11076396, 14579113 Closed in the default model.
MAR06255 | leukotriene B4 [cytosol] ⇌ leukotriene B4 [extracellular] | several | - | SLC22A10 | 12883891, 12856180, 11023036, 1554704, 18021224, 4553030, 793184, 8725559, 8781017, 12739169
MAR06151 | glutathionyl-leukotriene C4 [cytosol] + HCO3- [cytosol] + leukotriene B4 [extracellular] → glutathionyl-leukotriene C4 [extracellular] + HCO3- [extracellular] + leukotriene B4 [cytosol] | several | - | SLCO1B1 | 14579113, 11076396 Closed in the default model.
MAR01104 | leukotriene B4 [cytosol] ⇌ leukotriene B4 [peroxisome] | several | - | - | -
MAR08915 | leukotriene B4 [cytosol] ⇌ leukotriene B4 [endoplasmic reticulum] | several | - | - | -
MAR06152 | HCO3- [cytosol] + leukotriene B4 [extracellular] + S-glutathionyl-2-4-dinitrobenzene [cytosol] → HCO3- [extracellular] + leukotriene B4 [cytosol] + S-glutathionyl-2-4-dinitrobenzene [extracellular] | several | - | SLCO1B1 | 14579113, 11076396 Closed in the default model.
MAR06153 | HCO3- [cytosol] + leukotriene B4 [extracellular] + S-glutathionyl-ethacrynic acid [cytosol] → HCO3- [extracellular] + leukotriene B4 [cytosol] + S-glutathionyl-ethacrynic acid [extracellular] | several | - | SLCO1B1 | 14579113, 11076396 Closed in the default model.
MAR06223 | GSH [cytosol] + HCO3- [cytosol] + leukotriene F4 [extracellular] → GSH [extracellular] + HCO3- [extracellular] + leukotriene F4 [cytosol] | several | - | SLCO2A1 | 11076394, 11076396, 14579113 Closed in the default model.
MAR06256 | leukotriene F4 [cytosol] ⇌ leukotriene F4 [extracellular] | several | - | SLC22A10 | 12883891, 12856180, 11023036, 1554704, 18021224, 4553030, 793184, 8725559, 8781017, 12739169
MAR06157 | glutathionyl-leukotriene C4 [cytosol] + HCO3- [cytosol] + leukotriene F4 [extracellular] → glutathionyl-leukotriene C4 [extracellular] + HCO3- [extracellular] + leukotriene F4 [cytosol] | several | - | SLCO1B1 | 14579113, 11076396 Closed in the default model.
MAR06158 | HCO3- [cytosol] + leukotriene F4 [extracellular] + S-glutathionyl-2-4-dinitrobenzene [cytosol] → HCO3- [extracellular] + leukotriene F4 [cytosol] + S-glutathionyl-2-4-dinitrobenzene [extracellular] | several | - | SLCO1B1 | 14579113, 11076396 Closed in the default model.
MAR06159 | HCO3- [cytosol] + leukotriene F4 [extracellular] + S-glutathionyl-ethacrynic acid [cytosol] → HCO3- [extracellular] + leukotriene F4 [cytosol] + S-glutathionyl-ethacrynic acid [extracellular] | several | - | SLCO1B1 | 14579113, 11076396 Closed in the default model.
MAR06224 | GSH [cytosol] + HCO3- [cytosol] + prostaglandin A1 [extracellular] → GSH [extracellular] + HCO3- [extracellular] + prostaglandin A1 [cytosol] | several | - | SLCO2A1 | 11076394, 11076396, 14579113 Closed in the default model.
MAR06259 | prostaglandin A1 [cytosol] ⇌ prostaglandin A1 [extracellular] | several | - | SLC22A10 | 12883891, 12856180, 11023036, 1554704, 18021224, 4553030, 793184, 8725559, 8781017, 12739169
MAR06163 | glutathionyl-leukotriene C4 [cytosol] + HCO3- [cytosol] + prostaglandin A1 [extracellular] → glutathionyl-leukotriene C4 [extracellular] + HCO3- [extracellular] + prostaglandin A1 [cytosol] | several | - | SLCO1B1 | 14579113, 11076396 Closed in the default model.
MAR06164 | HCO3- [cytosol] + prostaglandin A1 [extracellular] + S-glutathionyl-2-4-dinitrobenzene [cytosol] → HCO3- [extracellular] + prostaglandin A1 [cytosol] + S-glutathionyl-2-4-dinitrobenzene [extracellular] | several | - | SLCO1B1 | 14579113, 11076396 Closed in the default model.
MAR06165 | HCO3- [cytosol] + prostaglandin A1 [extracellular] + S-glutathionyl-ethacrynic acid [cytosol] → HCO3- [extracellular] + prostaglandin A1 [cytosol] + S-glutathionyl-ethacrynic acid [extracellular] | several | - | SLCO1B1 | 14579113, 11076396 Closed in the default model.
MAR06226 | GSH [cytosol] + HCO3- [cytosol] + prostaglandin B1 [extracellular] → GSH [extracellular] + HCO3- [extracellular] + prostaglandin B1 [cytosol] | several | - | SLCO2A1 | 11076394, 11076396, 14579113 Closed in the default model.
MAR06261 | prostaglandin B1 [cytosol] → prostaglandin B1 [extracellular] | several | - | SLC22A10 | 12883891, 12856180, 11023036, 1554704, 18021224, 4553030, 793184, 8725559, 8781017, 12739169 Closed in the default model.
MAR06169 | glutathionyl-leukotriene C4 [cytosol] + HCO3- [cytosol] + prostaglandin B1 [extracellular] → glutathionyl-leukotriene C4 [extracellular] + HCO3- [extracellular] + prostaglandin B1 [cytosol] | several | - | SLCO1B1 | 14579113, 11076396 Closed in the default model.
MAR06170 | HCO3- [cytosol] + prostaglandin B1 [extracellular] + S-glutathionyl-2-4-dinitrobenzene [cytosol] → HCO3- [extracellular] + prostaglandin B1 [cytosol] + S-glutathionyl-2-4-dinitrobenzene [extracellular] | several | - | SLCO1B1 | 14579113, 11076396 Closed in the default model.
MAR06171 | HCO3- [cytosol] + prostaglandin B1 [extracellular] + S-glutathionyl-ethacrynic acid [cytosol] → HCO3- [extracellular] + prostaglandin B1 [cytosol] + S-glutathionyl-ethacrynic acid [extracellular] | several | - | SLCO1B1 | 14579113, 11076396 Closed in the default model.
MAR06227 | GSH [cytosol] + HCO3- [cytosol] + prostaglandin B2 [extracellular] → GSH [extracellular] + HCO3- [extracellular] + prostaglandin B2 [cytosol] | several | - | SLCO2A1 | 11076394, 11076396, 14579113 Closed in the default model.
MAR06262 | prostaglandin B2 [cytosol] ⇌ prostaglandin B2 [extracellular] | several | - | SLC22A10 | 12883891, 12856180, 11023036, 1554704, 18021224, 4553030, 793184, 8725559, 8781017, 12739169
MAR06172 | glutathionyl-leukotriene C4 [cytosol] + HCO3- [cytosol] + prostaglandin B2 [extracellular] → glutathionyl-leukotriene C4 [extracellular] + HCO3- [extracellular] + prostaglandin B2 [cytosol] | several | - | SLCO1B1 | 14579113, 11076396 Closed in the default model.
MAR06173 | HCO3- [cytosol] + prostaglandin B2 [extracellular] + S-glutathionyl-2-4-dinitrobenzene [cytosol] → HCO3- [extracellular] + prostaglandin B2 [cytosol] + S-glutathionyl-2-4-dinitrobenzene [extracellular] | several | - | SLCO1B1 | 14579113, 11076396 Closed in the default model.
MAR06174 | HCO3- [cytosol] + prostaglandin B2 [extracellular] + S-glutathionyl-ethacrynic acid [cytosol] → HCO3- [extracellular] + prostaglandin B2 [cytosol] + S-glutathionyl-ethacrynic acid [extracellular] | several | - | SLCO1B1 | 14579113, 11076396 Closed in the default model.
MAR06228 | GSH [cytosol] + HCO3- [cytosol] + prostaglandin C1 [extracellular] → GSH [extracellular] + HCO3- [extracellular] + prostaglandin C1 [cytosol] | several | - | SLCO2A1 | 11076394, 11076396, 14579113 Closed in the default model.
MAR06263 | prostaglandin C1 [cytosol] → prostaglandin C1 [extracellular] | several | - | SLC22A10 | 12883891, 12856180, 11023036, 1554704, 18021224, 4553030, 793184, 8725559, 8781017, 12739169 Closed in the default model.
MAR06175 | glutathionyl-leukotriene C4 [cytosol] + HCO3- [cytosol] + prostaglandin C1 [extracellular] → glutathionyl-leukotriene C4 [extracellular] + HCO3- [extracellular] + prostaglandin C1 [cytosol] | several | - | SLCO1B1 | 14579113, 11076396 Closed in the default model.
MAR06176 | HCO3- [cytosol] + prostaglandin C1 [extracellular] + S-glutathionyl-2-4-dinitrobenzene [cytosol] → HCO3- [extracellular] + prostaglandin C1 [cytosol] + S-glutathionyl-2-4-dinitrobenzene [extracellular] | several | - | SLCO1B1 | 14579113, 11076396 Closed in the default model.
MAR06177 | HCO3- [cytosol] + prostaglandin C1 [extracellular] + S-glutathionyl-ethacrynic acid [cytosol] → HCO3- [extracellular] + prostaglandin C1 [cytosol] + S-glutathionyl-ethacrynic acid [extracellular] | several | - | SLCO1B1 | 14579113, 11076396 Closed in the default model.
MAR06229 | GSH [cytosol] + HCO3- [cytosol] + prostaglandin C2 [extracellular] → GSH [extracellular] + HCO3- [extracellular] + prostaglandin C2 [cytosol] | several | - | SLCO2A1 | 11076394, 11076396, 14579113 Closed in the default model.
MAR06264 | prostaglandin C2 [cytosol] → prostaglandin C2 [extracellular] | several | - | SLC22A10 | 12883891, 12856180, 11023036, 1554704, 18021224, 4553030, 793184, 8725559, 8781017, 12739169 Closed in the default model.
MAR06178 | glutathionyl-leukotriene C4 [cytosol] + HCO3- [cytosol] + prostaglandin C2 [extracellular] → glutathionyl-leukotriene C4 [extracellular] + HCO3- [extracellular] + prostaglandin C2 [cytosol] | several | - | SLCO1B1 | 14579113, 11076396 Closed in the default model.
MAR06179 | HCO3- [cytosol] + prostaglandin C2 [extracellular] + S-glutathionyl-2-4-dinitrobenzene [cytosol] → HCO3- [extracellular] + prostaglandin C2 [cytosol] + S-glutathionyl-2-4-dinitrobenzene [extracellular] | several | - | SLCO1B1 | 14579113, 11076396 Closed in the default model.
MAR06180 | HCO3- [cytosol] + prostaglandin C2 [extracellular] + S-glutathionyl-ethacrynic acid [cytosol] → HCO3- [extracellular] + prostaglandin C2 [cytosol] + S-glutathionyl-ethacrynic acid [extracellular] | several | - | SLCO1B1 | 14579113, 11076396 Closed in the default model.
MAR06230 | GSH [cytosol] + HCO3- [cytosol] + prostaglandin D1 [extracellular] → GSH [extracellular] + HCO3- [extracellular] + prostaglandin D1 [cytosol] | several | - | SLCO2A1 | 11076394, 11076396, 14579113 Closed in the default model.
MAR06265 | prostaglandin D1 [cytosol] → prostaglandin D1 [extracellular] | several | - | SLC22A10 | 12883891, 12856180, 11023036, 1554704, 18021224, 4553030, 793184, 8725559, 8781017, 12739169 Closed in the default model.
MAR06181 | glutathionyl-leukotriene C4 [cytosol] + HCO3- [cytosol] + prostaglandin D1 [extracellular] → glutathionyl-leukotriene C4 [extracellular] + HCO3- [extracellular] + prostaglandin D1 [cytosol] | several | - | SLCO1B1 | 14579113, 11076396 Closed in the default model.
MAR06182 | HCO3- [cytosol] + prostaglandin D1 [extracellular] + S-glutathionyl-2-4-dinitrobenzene [cytosol] → HCO3- [extracellular] + prostaglandin D1 [cytosol] + S-glutathionyl-2-4-dinitrobenzene [extracellular] | several | - | SLCO1B1 | 14579113, 11076396 Closed in the default model.
MAR06183 | HCO3- [cytosol] + prostaglandin D1 [extracellular] + S-glutathionyl-ethacrynic acid [cytosol] → HCO3- [extracellular] + prostaglandin D1 [cytosol] + S-glutathionyl-ethacrynic acid [extracellular] | several | - | SLCO1B1 | 14579113, 11076396 Closed in the default model.
MAR06231 | GSH [cytosol] + HCO3- [cytosol] + prostaglandin D2 [extracellular] → GSH [extracellular] + HCO3- [extracellular] + prostaglandin D2 [cytosol] | several | - | SLCO2A1 | 11076394, 11076396, 14579113 Closed in the default model.
MAR01331 | prostaglandin D2 [cytosol] ⇌ prostaglandin D2 [endoplasmic reticulum] | several | - | - | -
MAR06232 | GSH [cytosol] + HCO3- [cytosol] + prostaglandin D3 [extracellular] → GSH [extracellular] + HCO3- [extracellular] + prostaglandin D3 [cytosol] | several | - | SLCO2A1 | 11076394, 11076396, 14579113 Closed in the default model.
MAR06267 | prostaglandin D3 [cytosol] → prostaglandin D3 [extracellular] | several | - | SLC22A10 | 12883891, 12856180, 11023036, 1554704, 18021224, 4553030, 793184, 8725559, 8781017, 12739169 Closed in the default model.
MAR06187 | glutathionyl-leukotriene C4 [cytosol] + HCO3- [cytosol] + prostaglandin D3 [extracellular] → glutathionyl-leukotriene C4 [extracellular] + HCO3- [extracellular] + prostaglandin D3 [cytosol] | several | - | SLCO1B1 | 14579113, 11076396 Closed in the default model.
MAR06188 | HCO3- [cytosol] + prostaglandin D3 [extracellular] + S-glutathionyl-2-4-dinitrobenzene [cytosol] → HCO3- [extracellular] + prostaglandin D3 [cytosol] + S-glutathionyl-2-4-dinitrobenzene [extracellular] | several | - | SLCO1B1 | 14579113, 11076396 Closed in the default model.
MAR06189 | HCO3- [cytosol] + prostaglandin D3 [extracellular] + S-glutathionyl-ethacrynic acid [cytosol] → HCO3- [extracellular] + prostaglandin D3 [cytosol] + S-glutathionyl-ethacrynic acid [extracellular] | several | - | SLCO1B1 | 14579113, 11076396 Closed in the default model.
MAR06233 | GSH [cytosol] + HCO3- [cytosol] + prostaglandin E1 [extracellular] → GSH [extracellular] + HCO3- [extracellular] + prostaglandin E1 [cytosol] | several | - | SLCO2A1 | 11076394, 11076396, 14579113 Closed in the default model.
MAR08934 | ATP [cytosol] + H2O [cytosol] + prostaglandin E1 [cytosol] → ADP [cytosol] + H+ [cytosol] + Pi [cytosol] + prostaglandin E1 [extracellular] | several | - | ABCC4 | - Closed in the default model.
MAR06190 | glutathionyl-leukotriene C4 [cytosol] + HCO3- [cytosol] + prostaglandin E1 [extracellular] → glutathionyl-leukotriene C4 [extracellular] + HCO3- [extracellular] + prostaglandin E1 [cytosol] | several | - | SLCO1B1 | 14579113, 11076396 Closed in the default model.
MAR06191 | HCO3- [cytosol] + prostaglandin E1 [extracellular] + S-glutathionyl-2-4-dinitrobenzene [cytosol] → HCO3- [extracellular] + prostaglandin E1 [cytosol] + S-glutathionyl-2-4-dinitrobenzene [extracellular] | several | - | SLCO1B1 | 14579113, 11076396 Closed in the default model.
MAR06192 | HCO3- [cytosol] + prostaglandin E1 [extracellular] + S-glutathionyl-ethacrynic acid [cytosol] → HCO3- [extracellular] + prostaglandin E1 [cytosol] + S-glutathionyl-ethacrynic acid [extracellular] | several | - | SLCO1B1 | 14579113, 11076396 Closed in the default model.
MAR06268 | prostaglandin E1 [extracellular] → prostaglandin E1 [cytosol] | several | - | SLCO2A1 or SLCO3A1 | 12883891, 12856180, 11023036, 1554704, 18021224, 4553030, 793184, 8725559, 8781017, 12739169
MAR08933 | HCO3- [cytosol] + prostaglandin E1 [extracellular] → HCO3- [extracellular] + prostaglandin E1 [cytosol] | several | - | SLCO2A1 | - Closed in the default model.
MAR06235 | GSH [cytosol] + HCO3- [cytosol] + prostaglandin F1alpha [extracellular] → GSH [extracellular] + HCO3- [extracellular] + prostaglandin F1alpha [cytosol] | several | - | SLCO2A1 | 11076394, 11076396, 14579113 Closed in the default model.
MAR06270 | prostaglandin F1alpha [cytosol] ⇌ prostaglandin F1alpha [extracellular] | several | - | SLC22A10 | 12883891, 12856180, 11023036, 1554704, 18021224, 4553030, 793184, 8725559, 8781017, 12739169
MAR06196 | glutathionyl-leukotriene C4 [cytosol] + HCO3- [cytosol] + prostaglandin F1alpha [extracellular] → glutathionyl-leukotriene C4 [extracellular] + HCO3- [extracellular] + prostaglandin F1alpha [cytosol] | several | - | SLCO1B1 | 14579113, 11076396 Closed in the default model.
MAR06197 | HCO3- [cytosol] + prostaglandin F1alpha [extracellular] + S-glutathionyl-2-4-dinitrobenzene [cytosol] → HCO3- [extracellular] + prostaglandin F1alpha [cytosol] + S-glutathionyl-2-4-dinitrobenzene [extracellular] | several | - | SLCO1B1 | 14579113, 11076396 Closed in the default model.
MAR06198 | HCO3- [cytosol] + prostaglandin F1alpha [extracellular] + S-glutathionyl-ethacrynic acid [cytosol] → HCO3- [extracellular] + prostaglandin F1alpha [cytosol] + S-glutathionyl-ethacrynic acid [extracellular] | several | - | SLCO1B1 | 14579113, 11076396 Closed in the default model.
MAR06236 | GSH [cytosol] + HCO3- [cytosol] + prostaglandin F2alpha [extracellular] → GSH [extracellular] + HCO3- [extracellular] + prostaglandin F2alpha [cytosol] | several | - | SLCO2A1 | 11076394, 11076396, 14579113 Closed in the default model.
MAR06237 | GSH [cytosol] + HCO3- [cytosol] + prostaglandin F2beta [extracellular] → GSH [extracellular] + HCO3- [extracellular] + prostaglandin F2beta [cytosol] | several | - | SLCO2A1 | 11076394, 11076396, 14579113 Closed in the default model.
MAR06271 | prostaglandin F2beta [cytosol] → prostaglandin F2beta [extracellular] | several | - | SLC22A10 | 12883891, 12856180, 11023036, 1554704, 18021224, 4553030, 793184, 8725559, 8781017, 12739169 Closed in the default model.
MAR06202 | glutathionyl-leukotriene C4 [cytosol] + HCO3- [cytosol] + prostaglandin F2beta [extracellular] → glutathionyl-leukotriene C4 [extracellular] + HCO3- [extracellular] + prostaglandin F2beta [cytosol] | several | - | SLCO1B1 | 14579113, 11076396 Closed in the default model.
MAR06203 | HCO3- [cytosol] + prostaglandin F2beta [extracellular] + S-glutathionyl-2-4-dinitrobenzene [cytosol] → HCO3- [extracellular] + prostaglandin F2beta [cytosol] + S-glutathionyl-2-4-dinitrobenzene [extracellular] | several | - | SLCO1B1 | 14579113, 11076396 Closed in the default model.
MAR06204 | HCO3- [cytosol] + prostaglandin F2beta [extracellular] + S-glutathionyl-ethacrynic acid [cytosol] → HCO3- [extracellular] + prostaglandin F2beta [cytosol] + S-glutathionyl-ethacrynic acid [extracellular] | several | - | SLCO1B1 | 14579113, 11076396 Closed in the default model.
MAR06238 | GSH [cytosol] + HCO3- [cytosol] + prostaglandin G2 [extracellular] → GSH [extracellular] + HCO3- [extracellular] + prostaglandin G2 [cytosol] | several | - | SLCO2A1 | 11076394, 11076396, 14579113 Closed in the default model.
MAR06272 | prostaglandin G2 [cytosol] → prostaglandin G2 [extracellular] | several | - | SLC22A10 | 12883891, 12856180, 11023036, 1554704, 18021224, 4553030, 793184, 8725559, 8781017, 12739169 Closed in the default model.
MAR06205 | glutathionyl-leukotriene C4 [cytosol] + HCO3- [cytosol] + prostaglandin G2 [extracellular] → glutathionyl-leukotriene C4 [extracellular] + HCO3- [extracellular] + prostaglandin G2 [cytosol] | several | - | SLCO1B1 | 14579113, 11076396 Closed in the default model.
MAR01306 | prostaglandin G2 [cytosol] → prostaglandin G2 [endoplasmic reticulum] | several | - | - | - Closed in the default model.
MAR06206 | HCO3- [cytosol] + prostaglandin G2 [extracellular] + S-glutathionyl-2-4-dinitrobenzene [cytosol] → HCO3- [extracellular] + prostaglandin G2 [cytosol] + S-glutathionyl-2-4-dinitrobenzene [extracellular] | several | - | SLCO1B1 | 14579113, 11076396 Closed in the default model.
MAR06207 | HCO3- [cytosol] + prostaglandin G2 [extracellular] + S-glutathionyl-ethacrynic acid [cytosol] → HCO3- [extracellular] + prostaglandin G2 [cytosol] + S-glutathionyl-ethacrynic acid [extracellular] | several | - | SLCO1B1 | 14579113, 11076396 Closed in the default model.
MAR06239 | GSH [cytosol] + HCO3- [cytosol] + prostaglandin H2 [extracellular] → GSH [extracellular] + HCO3- [extracellular] + prostaglandin H2 [cytosol] | several | - | SLCO2A1 | 11076394, 11076396, 14579113 Closed in the default model.
MAR06273 | prostaglandin H2 [cytosol] → prostaglandin H2 [extracellular] | several | - | SLC22A10 | 12883891, 12856180, 11023036, 1554704, 18021224, 4553030, 793184, 8725559, 8781017, 12739169 Closed in the default model.
MAR06208 | glutathionyl-leukotriene C4 [cytosol] + HCO3- [cytosol] + prostaglandin H2 [extracellular] → glutathionyl-leukotriene C4 [extracellular] + HCO3- [extracellular] + prostaglandin H2 [cytosol] | several | - | SLCO1B1 | 14579113, 11076396 Closed in the default model.
MAR01311 | prostaglandin H2 [cytosol] → prostaglandin H2 [endoplasmic reticulum] | several | - | - | - Closed in the default model.
MAR06209 | HCO3- [cytosol] + prostaglandin H2 [extracellular] + S-glutathionyl-2-4-dinitrobenzene [cytosol] → HCO3- [extracellular] + prostaglandin H2 [cytosol] + S-glutathionyl-2-4-dinitrobenzene [extracellular] | several | - | SLCO1B1 | 14579113, 11076396 Closed in the default model.
MAR06210 | HCO3- [cytosol] + prostaglandin H2 [extracellular] + S-glutathionyl-ethacrynic acid [cytosol] → HCO3- [extracellular] + prostaglandin H2 [cytosol] + S-glutathionyl-ethacrynic acid [extracellular] | several | - | SLCO1B1 | 14579113, 11076396 Closed in the default model.
MAR08936 | HCO3- [cytosol] + prostaglandin H2 [extracellular] → HCO3- [extracellular] + prostaglandin H2 [cytosol] | several | - | SLCO2A1 | - Closed in the default model.
MAR06240 | GSH [cytosol] + HCO3- [cytosol] + prostaglandin I2 [extracellular] → GSH [extracellular] + HCO3- [extracellular] + prostaglandin I2 [cytosol] | several | - | SLCO2A1 | 11076394, 11076396, 14579113 Closed in the default model.
MAR06274 | prostaglandin I2 [cytosol] → prostaglandin I2 [extracellular] | several | - | SLC22A10 | 12883891, 12856180, 11023036, 1554704, 18021224, 4553030, 793184, 8725559, 8781017, 12739169 Closed in the default model.
MAR06211 | glutathionyl-leukotriene C4 [cytosol] + HCO3- [cytosol] + prostaglandin I2 [extracellular] → glutathionyl-leukotriene C4 [extracellular] + HCO3- [extracellular] + prostaglandin I2 [cytosol] | several | - | SLCO1B1 | 14579113, 11076396 Closed in the default model.
MAR01309 | prostaglandin I2 [cytosol] → prostaglandin I2 [endoplasmic reticulum] | several | - | - | - Closed in the default model.
Formation of Prostaglandin I2 | prostaglandin I2 → 15-Keto-Prostaglandin F2A | cytosol | - | - | 21962087 Closed in the default model.
MAR06212 | HCO3- [cytosol] + prostaglandin I2 [extracellular] + S-glutathionyl-2-4-dinitrobenzene [cytosol] → HCO3- [extracellular] + prostaglandin I2 [cytosol] + S-glutathionyl-2-4-dinitrobenzene [extracellular] | several | - | SLCO1B1 | 14579113, 11076396 Closed in the default model.
MAR06213 | HCO3- [cytosol] + prostaglandin I2 [extracellular] + S-glutathionyl-ethacrynic acid [cytosol] → HCO3- [extracellular] + prostaglandin I2 [cytosol] + S-glutathionyl-ethacrynic acid [extracellular] | several | - | SLCO1B1 | 14579113, 11076396 Closed in the default model.
MAR08937 | HCO3- [cytosol] + prostaglandin I2 [extracellular] → HCO3- [extracellular] + prostaglandin I2 [cytosol] | several | - | - | - Closed in the default model.
MAR04940 | GSH [cytosol] + Pi [mitochondria] → GSH [mitochondria] + Pi [cytosol] | several | - | SLC25A10 | 15845418, 16600197, 9639574 Closed in the default model.
MAR09014 | GSH [cytosol] → GSH [peroxisome] | several | - | - | -
MAR01035 | GSH [cytosol] ⇌ GSH [endoplasmic reticulum] | several | - | - | -
Utilized Transport | GSH [cytosol] → GSH [extracellular] | several | 1.8.1.9 | - | 15845416 Closed in the default model.
Resistance-Nodulation-Cell Division (Rnd) Tcdb:2.A.60.1.2 | GSH [cytosol] + HCO3- [cytosol] + 10-HETE [extracellular] → 10-HETE [cytosol] + GSH [extracellular] + HCO3- [extracellular] | several | - | SLCO2A1 | 11076394, 11076396, 14579113 Closed in the default model.
Transport of W-Hydroxyl Arachidonic Acid, Active Transport | 10-HETE [cytosol] + ATP [cytosol] + H2O [cytosol] → ADP [cytosol] + H+ [cytosol] + Pi [cytosol] + 10-HETE [extracellular] | several | - | - | 24653705, 9831619, 5555776, 23104810 Closed in the default model.
Resistance-Nodulation-Cell Division (Rnd) Tcdb:2.A.60.1.5 | glutathionyl-leukotriene C4 [cytosol] + HCO3- [cytosol] + 10-HETE [extracellular] → 10-HETE [cytosol] + glutathionyl-leukotriene C4 [extracellular] + HCO3- [extracellular] | several | - | SLCO1B1 | 11076396, 14579113 Closed in the default model.
Transport of W-Hydroxyl Arachidonic Acid, Diffusion | 10-HETE [cytosol] ⇌ 10-HETE [extracellular] | several | - | - | -
Resistance-Nodulation-Cell Division (Rnd) Tcdb:2.A.60.1.5 | HCO3- [cytosol] + S-glutathionyl-2-4-dinitrobenzene [cytosol] + 10-HETE [extracellular] → 10-HETE [cytosol] + HCO3- [extracellular] + S-glutathionyl-2-4-dinitrobenzene [extracellular] | several | - | SLCO1B1 | 11076396, 14579113 Closed in the default model.
Resistance-Nodulation-Cell Division (Rnd) Tcdb:2.A.60.1.5 | HCO3- [cytosol] + S-glutathionyl-ethacrynic acid [cytosol] + 10-HETE [extracellular] → 10-HETE [cytosol] + HCO3- [extracellular] + S-glutathionyl-ethacrynic acid [extracellular] | several | - | SLCO1B1 | 11076396, 14579113 Closed in the default model.
Organic Anion Transporter 5 Utilized Transport | 10-HETE [extracellular] → 10-HETE [cytosol] | several | - | SLC22A10 | 11023036, 12739169, 12856180, 12883891, 1554704, 18021224, 4553030, 793184, 8725559, 8781017 Closed in the default model.
MAR01082 | leukotriene C4 [cytosol] → leukotriene C4 [extracellular] | several | - | ABCC1 | 2753893, 10064732 Closed in the default model.
MAR06126 | glutathionyl-leukotriene C4 [cytosol] + HCO3- [cytosol] + leukotriene C4 [extracellular] → glutathionyl-leukotriene C4 [extracellular] + HCO3- [extracellular] + leukotriene C4 [cytosol] | several | - | SLCO1B1 | 14579113, 11076396 Closed in the default model.